iEcolC_1368 (pascalaldo/bigg_models_data): Alternate Carbon Metabolism
Organism: an organism or community that the file does not name
197 reactions and 180 genes.
The model file names no subsystems; reactions are grouped by the subsystem or pathway that their identifiers have in BiGG, VMH, KEGG or MetaCyc, so a group may be only a fragment of its pathway.

1. 3-hydroxycinnamate hydroxylase (3HCINNMH), EC 1.14.13.127
   3-hydroxycinnamic acid + H+ + NADH + O2 => 2,3-dihydroxicinnamic acid + H2O + NAD+  (cytosol)
   Genes: EcolC_3278

2. 2,3-dihydroxycinnamate 1,2-dioxygenase (DHCINDO), EC 1.13.11.16
   2,3-dihydroxicinnamic acid + O2 => H+ + 2-hydroxy-6-ketononatrienedioate  (cytosol)
   Genes: EcolC_3277

3. 2-hydroxy-6-ketononotrienedioate hydrolase (HKNTDH), EC 3.7.1.14
   H2O + 2-hydroxy-6-ketononatrienedioate => Fumarate + H+ + 2-Oxopent-4-enoate  (cytosol)
   Genes: EcolC_3276

4. 2-oxopent-4-enoate hydratase (OP4ENH), EC 4.2.1.80
   H2O + 2-Oxopent-4-enoate => 4-Hydroxy-2-oxopentanoate  (cytosol)
   Genes: EcolC_3275

5. 4-hydroxy-2-oxopentanoate aldolase (HOPNTAL), EC 4.1.2, 4.1.2.n4, 4.1.3.39
   4-Hydroxy-2-oxopentanoate => Acetaldehyde + Pyruvate  (cytosol)
   Genes: EcolC_3273

6. aldehyde dehydrogenase (acetaldehyde, NAD) (ALDD2x), EC 1.2.1.3, 1.2.1.5
   Acetaldehyde + H2O + NAD+ => Acetate + 2 H+ + NADH  (cytosol)
   Genes: EcolC_2325

7. aldehyde dehydrogenase (acetaldehyde, NADP) (ALDD2y), EC 1.2.1.-, 1.2.1.4, 1.2.1.5
   Acetaldehyde + H2O + NADP+ => Acetate + 2 H+ + NADPH  (cytosol)
   Genes: EcolC_0125

8. 2-dehydro-3-deoxy-6-phosphogalactonate aldolase (DDPGALA), EC 4.1.2.21, 4.1.2.55
   2-Dehydro-3-deoxy-D-galactonate 6-phosphate <=> Glyceraldehyde 3-phosphate + Pyruvate  (cytosol)
   Genes: EcolC_0010

9. Tagatose-bisphosphate aldolase (TGBPA), EC 4.1.2.40
   D-Tagatose 1,6-biphosphate <=> Dihydroxyacetone phosphate + Glyceraldehyde 3-phosphate  (cytosol)
   Genes: (EcolC_0568 and EcolC_0561) or (EcolC_1552 and EcolC_1551)

10. L-fuculose 1-phosphate aldolase (FCLPA), EC 4.1.2.17
   L-Fuculose 1-phosphate <=> Dihydroxyacetone phosphate + L-Lactaldehyde  (cytosol)
   Genes: EcolC_0974 or EcolC_0912

11. glycerol-3-phosphate dehydrogenase (NADP) (G3PD2), EC 1.1.1.94
   Glycerol 3-phosphate + NADP+ <=> Dihydroxyacetone phosphate + H+ + NADPH  (cytosol)
   Genes: EcolC_0100

12. Rhamnulose-1-phosphate aldolase (RMPA), EC 4.1.2.19
   L-Rhamnulose 1-phosphate <=> Dihydroxyacetone phosphate + L-Lactaldehyde  (cytosol)
   Genes: EcolC_4115

13. lactaldehyde dehydrogenase (LCADi), EC 1.2.1.22
   H2O + L-Lactaldehyde + NAD+ => 2 H+ + L-Lactate + NADH  (cytosol)
   Genes: EcolC_2243

14. lacaldehyde reductase (S-propane-1,2-diol forming) (LCARS), EC 1.1.1.77
   H+ + L-Lactaldehyde + NADH <=> (S)-Propane-1,2-diol + NAD+  (cytosol)
   Genes: EcolC_0913

15. methylisocitrate lyase (MCITL2), EC 4.1.3.30
   methylisocitrate <=> Pyruvate + Succinate  (cytosol)
   Genes: EcolC_3293

16. Propanoyl-CoA: succinate CoA-transferase (PPCSCT), EC 2.8.3.1
   Propanoyl-CoA + Succinate => Propionate (n-C3:0) + Succinyl-CoA  (cytosol)
   Genes: EcolC_0790

17. acetate-CoA ligase (ADP-forming) (ACCOAL), EC 6.2.1.13
   ATP + CoA + Propionate (n-C3:0) => ADP + Phosphate + Propanoyl-CoA  (cytosol)
   Genes: EcolC_3958

18. 2-methylcitrate synthase (MCITS), EC 2.3.3.5
   H2O + Oxaloacetate + Propanoyl-CoA => 2-Methylcitrate + CoA + H+  (cytosol)
   Genes: EcolC_3292

19. 2-methylcitrate dehydratase (MCITD), EC 4.2.1.79
   2-Methylcitrate => cis-2-Methylaconitate + H2O  (cytosol)
   Genes: EcolC_3291

20. 2-methylisocitrate dehydratase (MICITDr), EC 4.2.1.99
   cis-2-Methylaconitate + H2O <=> methylisocitrate  (cytosol)
   Genes: EcolC_3541

21. Phosphate acetyltransferase (PTA2), EC 2.3.1.222, 2.3.1.8
   Phosphate + Propanoyl-CoA => CoA + Propanoyl phosphate  (cytosol)
   Genes: EcolC_1355

22. Propionate kinase (PPAKr), EC 2.7.2.15
   ADP + Propanoyl phosphate <=> ATP + Propionate (n-C3:0)  (cytosol)
   Genes: EcolC_0583

23. Methylmalonyl-CoA mutase (MMM)
   Succinyl-CoA => (S)-Methylmalonyl-CoA  (cytosol)
   Genes: EcolC_0793

24. Methylmalonyl-CoA decarboxylase (MMCD), EC 4.1.1.41, 4.1.1.9
   H+ + (S)-Methylmalonyl-CoA => CO2 + Propanoyl-CoA  (cytosol)
   Genes: EcolC_0791

25. Methylmalonyl CoA mutase (MMM2), EC 5.4.99.2
   Succinyl-CoA => R Methylmalonyl CoA  (cytosol)
   Genes: EcolC_0793

26. 3-(3-hydroxy-phenyl)propionate hydroxylase (3HPPPNH), EC 1.14.13.127
   3-(3-hydroxy-phenyl)propionate + H+ + NADH + O2 => 3-(2,3-Dihydroxyphenyl)propanoate + H2O + NAD+  (cytosol)
   Genes: EcolC_3278

27. 2,3-dihydroxypheylpropionate 1,2-dioxygenase (HPPPNDO), EC 1.13.11.16
   3-(2,3-Dihydroxyphenyl)propanoate + O2 => H+ + 2-Hydroxy-6-oxonona-2,4-diene-1,9-dioate  (cytosol)
   Genes: EcolC_3277

28. 2-hydroxy-6-ketonona-2,4-dienedioic acid hydrolase (HKNDDH), EC 3.7.1.14
   H2O + 2-Hydroxy-6-oxonona-2,4-diene-1,9-dioate => H+ + 2-Oxopent-4-enoate + Succinate  (cytosol)
   Genes: EcolC_3276

29. arabinose-5-phosphate isomerase (A5PISO), EC 5.3.1.13
   D-Ribulose 5-phosphate <=> D-Arabinose 5-phosphate  (cytosol)
   Genes: EcolC_0503 or EcolC_1004

30. alpha-amylase (AAMYL)
   1,4-alpha-D-glucan => Maltohexaose  (cytosol)
   Genes: EcolC_1712

31. Amylomaltase (maltohexaose) (AMALT4), EC 2.4.1.25
   Maltose + Maltohexaose => D-Glucose + Maltoheptaose  (cytosol)
   Genes: EcolC_0297

32. D-glucose O-acetyltransferase (GLCATr), EC 2.3.1.79
   Acetyl-CoA + D-Glucose <=> 6-Acetyl-D-glucose + CoA  (cytosol)
   Genes: EcolC_3157

33. xylose isomerase (XYLI2), EC 5.3.1.5
   D-Glucose <=> D-Fructose  (cytosol)
   Genes: EcolC_0149

34. hexokinase (D-fructose:ATP) (HEX7), EC 2.7.1.1, 2.7.1.4
   ATP + D-Fructose => ADP + D-Fructose 6-phosphate + H+  (cytosol)
   Genes: EcolC_3238

35. Allulose 6-phosphate epimerase (ALLULPE), EC 5.1.3, 5.1.3.-
   Allulose 6-phosphate <=> D-Fructose 6-phosphate  (cytosol)
   Genes: EcolC_3941

36. D-fructose 6-phosphate phosphatase (F6PP)
   D-Fructose 6-phosphate + H2O => D-Fructose + Phosphate  (cytosol)
   Genes: EcolC_2822

37. mannitol-1-phosphate 5-dehydrogenase (M1PD), EC 1.1.1.17
   D-Mannitol 1-phosphate + NAD+ <=> D-Fructose 6-phosphate + H+ + NADH  (cytosol)
   Genes: EcolC_0112

38. mannose-6-phosphate isomerase (MAN6PI), EC 5.3.1.8
   D-Mannose 6-phosphate <=> D-Fructose 6-phosphate  (cytosol)
   Genes: EcolC_2017

39. sorbitol-6-phosphate dehydrogenase (SBTPD), EC 1.1.1.140
   NAD+ + D-Sorbitol 6-phosphate <=> D-Fructose 6-phosphate + H+ + NADH  (cytosol)
   Genes: EcolC_1007

40. Maltodextrin glucosidase (maltoheptaose) (MLTG5), EC 3.2.1.20
   H2O + Maltoheptaose => D-Glucose + Maltohexaose  (cytosol)
   Genes: EcolC_3230

41. Maltodextrin glucosidase (maltohexaose) (MLTG4), EC 3.2.1.20
   H2O + Maltohexaose => D-Glucose + Maltopentaose  (cytosol)
   Genes: EcolC_3230

42. Amylomaltase (maltopentaose) (AMALT3), EC 2.4.1.25
   Maltose + Maltopentaose => D-Glucose + Maltohexaose  (cytosol)
   Genes: EcolC_0297

43. Maltodextrin phosphorylase (maltohexaose) (MLTP2), EC 2.4.1.1
   Maltohexaose + Phosphate <=> D-Glucose 1-phosphate + Maltopentaose  (cytosol)
   Genes: EcolC_0296

44. Maltodextrin phosphorylase (maltopentaose) (MLTP1), EC 2.4.1.1
   Maltopentaose + Phosphate <=> D-Glucose 1-phosphate + Maltotetraose  (cytosol)
   Genes: EcolC_0296

45. Maltodextrin phosphorylase (maltoheptaose) (MLTP3), EC 2.4.1.1
   Maltoheptaose + Phosphate <=> D-Glucose 1-phosphate + Maltohexaose  (cytosol)
   Genes: EcolC_0296

46. phosphoglucomutase (PGMT), EC 5.4.2.2, 5.4.2.5, 5.4.2.8
   D-Glucose 1-phosphate <=> D-Glucose 6-phosphate  (cytosol)
   Genes: EcolC_1017 or EcolC_2968

47. Fructoselysine phosphate deglycase (FRULYSDG)
   fructoselysine Phosphate + H2O <=> D-Glucose 6-phosphate + L-Lysine  (cytosol)
   Genes: EcolC_0341

48. alpha,alpha-trehalose-phosphate synthase (UDP-forming) (TRE6PS), EC 2.4.1.15
   D-Glucose 6-phosphate + UDPglucose => H+ + alpha,alpha'-Trehalose 6-phosphate + UDP  (cytosol)
   Genes: EcolC_1738

49. trehalose-6-phosphate hydrolase (TRE6PH), EC 3.2.1.122, 3.2.1.93
   H2O + alpha,alpha'-Trehalose 6-phosphate => D-Glucose 6-phosphate + D-Glucose  (cytosol)
   Genes: EcolC_3772

50. trehalose-phosphatase (TRE6PP), EC 3.1.3.12
   H2O + alpha,alpha'-Trehalose 6-phosphate => Phosphate + Trehalose  (cytosol)
   Genes: EcolC_1737

51. alpha,alpha-trehalase (TREH), EC 3.2.1.28
   H2O + Trehalose => 2 D-Glucose  (cytosol)
   Genes: EcolC_0198

52. UDPglucose--hexose-1-phosphate uridylyltransferase (UGLT), EC 2.7.7.12
   alpha-D-Galactose 1-phosphate + UDPglucose <=> D-Glucose 1-phosphate + UDPgalactose  (cytosol)
   Genes: EcolC_2904

53. UDPglucose 4-epimerase (UDPG4E), EC 5.1.3.2
   UDPglucose <=> UDPgalactose  (cytosol)
   Genes: EcolC_2903

54. Amylomaltase (maltotetraose) (AMALT2), EC 2.4.1.25
   Maltose + Maltotetraose => D-Glucose + Maltopentaose  (cytosol)
   Genes: EcolC_0297

55. Maltodextrin glucosidase (maltopentaose) (MLTG3), EC 3.2.1.20, 3.2.1.74
   H2O + Maltopentaose => D-Glucose + Maltotetraose  (cytosol)
   Genes: EcolC_3230

56. Maltodextrin glucosidase (maltotetraose) (MLTG2)
   H2O + Maltotetraose => D-Glucose + Maltotriose  (cytosol)
   Genes: EcolC_3230

57. Amylomaltase (maltotriose) (AMALT1), EC 2.4.1.25
   Maltose + Maltotriose => D-Glucose + Maltotetraose  (cytosol)
   Genes: EcolC_0297

58. Maltodextrin glucosidase (maltotriose) (MLTG1), EC 3.2.1.20
   H2O + Maltotriose => D-Glucose + Maltose  (cytosol)
   Genes: EcolC_3230

59. maltose O-acetyltransferase (MALTATr), EC 2.3.1.79
   Acetyl-CoA + Maltose <=> Acetyl-maltose + CoA  (cytosol)
   Genes: EcolC_3157

60. alpha-amylase (periplasm) (AAMYLpp)
   1,4-alpha-D-glucan => Maltohexaose  (periplasm)
   Genes: EcolC_0143

61. Arbutin 6-phosphate glucohydrolase (AB6PGH), EC 3.2.1.86
   Arbutin 6-phosphate + H2O => D-Glucose 6-phosphate + Hydroquinone  (cytosol)
   Genes: EcolC_0808

62. N-acetylmuramate 6-phosphate hydrolase (ACM6PH), EC 4.2.1.126
   N-acetylmuramate 6-phosphate + H2O => N-Acetyl-D-glucosamine 6-phosphate + D-Lactate  (cytosol)
   Genes: EcolC_1251

63. N-acetylglucosamine-6-phosphate deacetylase (AGDC), EC 3.5.1.25
   N-Acetyl-D-glucosamine 6-phosphate + H2O => Acetate + D-Glucosamine 6-phosphate  (cytosol)
   Genes: EcolC_2979

64. glucosamine-6-phosphate deaminase (G6PDA), EC 3.5.99.6
   D-Glucosamine 6-phosphate + H2O => D-Fructose 6-phosphate + Ammonium  (cytosol)
   Genes: EcolC_2978

65. N-acetylmannosamine 6-phosphate epimerase (AMANAPEr), EC 5.1.3.9
   N-Acetyl-D-mannosamine 6-phosphate <=> N-Acetyl-D-glucosamine 6-phosphate  (cytosol)
   Genes: EcolC_0483

66. N-Acetylneuraminate lyase (ACNML), EC 4.1.3.3
   N-Acetylneuraminate => N-Acetyl-D-mannosamine + Pyruvate  (cytosol)
   Genes: EcolC_0481

67. N-acetyl-D-mannosamine kinase (AMANK), EC 2.7.1.60
   N-Acetyl-D-mannosamine + ATP => N-Acetyl-D-mannosamine 6-phosphate + ADP + H+  (cytosol)
   Genes: EcolC_0484

68. adenosine hydrolase (ADNUC), EC 3.2.2.1, 3.2.2.7, 3.2.2.8
   Adenosine + H2O => Adenine + D-Ribose  (cytosol)
   Genes: rihC

69. ribokinase (RBK), EC 2.7.1.15
   ATP + D-Ribose => ADP + H+ + alpha-D-Ribose 5-phosphate  (cytosol)
   Genes: EcolC_4242

70. phosphopentomutase (PPM), EC 5.4.2, 5.4.2.2, 5.4.2.7
   alpha-D-Ribose 1-phosphate <=> alpha-D-Ribose 5-phosphate  (cytosol)
   Genes: EcolC_0333 or EcolC_3673

71. ribose 5-phosphate phosphatase (R5PP)
   H2O + alpha-D-Ribose 5-phosphate => Phosphate + D-Ribose  (cytosol)
   Genes: EcolC_2822

72. alcohol dehydrogenase (glycerol) (ALCD19), EC 1.1.1.21, 1.1.1.72
   D-Glyceraldehyde + H+ + NADH <=> Glycerol + NAD+  (cytosol)
   Genes: EcolC_3269

73. Glycerol dehydrogenase (GLYCDx), EC 1.1.1.6
   Glycerol + NAD+ => Dihydroxyacetone + H+ + NADH  (cytosol)
   Genes: EcolC_4070

74. Dihydroxyacetone phosphotransferase (DHAPT), EC 2.7.1.121
   Dihydroxyacetone + Phosphoenolpyruvate => Dihydroxyacetone phosphate + Pyruvate  (cytosol)
   Genes: EcolC_2426 and EcolC_2427 and EcolC_2428 and EcolC_1263 and EcolC_1262

75. glycerol kinase (GLYK), EC 2.7.1.30
   ATP + Glycerol => ADP + Glycerol 3-phosphate + H+  (cytosol)
   Genes: EcolC_4092

76. glycerol-3-phosphatase (G3PT), EC 3.1.3.2, 3.1.3.21
   Glycerol 3-phosphate + H2O => Glycerol + Phosphate  (cytosol)
   Genes: EcolC_2822

77. aldehyde dehydrogenase (phenylacetaldehyde, NAD) (ALDD19xr), EC 1.2.1.39, 1.2.1.5
   H2O + NAD+ + Phenylacetaldehyde <=> 2 H+ + NADH + Phenylacetic acid  (cytosol)
   Genes: EcolC_2270

78. phenylacetate-CoA ligase (PACCOAL), EC 6.2.1.30
   ATP + CoA + Phenylacetic acid => AMP + Phenylacetyl-CoA + Diphosphate  (cytosol)
   Genes: EcolC_2257

79. ring 1,2-phenylacetyl-CoA epoxidase (NADPH) (PACCOAE)
   H+ + NADPH + O2 + Phenylacetyl-CoA => H2O + NADP+ + Ring 1,2-epoxyphenylacetyl-CoA  (cytosol)
   Genes: EcolC_2267 and EcolC_2266 and EcolC_2265 and EcolC_2264 and EcolC_2263

80. ring 1,2-epoxyphenylacetyl-CoA isomerase (oxepin-CoA forming) (REPHACCOAI)
   Ring 1,2-epoxyphenylacetyl-CoA <=> 2-oxepin-2(3H)-ylideneacetyl-CoA  (cytosol)
   Genes: EcolC_2261

81. oxepin-CoA hydrolase/ 3-oxo-5,6-dehydrosuberyl-CoA semialdehyde dehydrogenase (NADP+) (OXCOAHDH)
   2-oxepin-2(3H)-ylideneacetyl-CoA + 2 H2O + NADP+ => 3-oxo-5,6-dehydrosuberyl-CoA + 2 H+ + NADPH  (cytosol)
   Genes: EcolC_2268

82. 3-oxo-5,6-dehydrosuberyl-CoA thiolase (OXDHCOAT), EC 2.3.1.223
   3-oxo-5,6-dehydrosuberyl-CoA + CoA => 2,3-dehydroadipyl-CoA + Acetyl-CoA  (cytosol)
   Genes: EcolC_2261 and EcolC_2258

83. 2,3-dehydroadipyl-CoA hydratase (DHACOAH), EC 4.2.1.17
   2,3-dehydroadipyl-CoA + H2O <=> (3S)-3-Hydroxyadipyl-CoA  (cytosol)
   Genes: EcolC_2262

84. 3-hydroxyadipyl-CoA dehydrogenase (NAD+) (HADPCOADH3), EC 1.1.1.157, 1.1.1.35
   (3S)-3-Hydroxyadipyl-CoA + NAD+ <=> H+ + NADH + 3-Oxoadipyl-CoA  (cytosol)
   Genes: EcolC_2260

85. acetyl-CoA:acetoacetyl-CoA transferase (ACACCT), EC 2.8.3.8, 2.8.3.9
   Acetoacetate + Acetyl-CoA => Acetoacetyl-CoA + Acetate  (cytosol)
   Genes: EcolC_1429 and EcolC_1428

86. Acetyl-CoA:butyrate-CoA transferase (BUTCT), EC 2.8.3.8
   Acetyl-CoA + Butyrate (n-C4:0) => Acetate + Butanoyl-CoA  (cytosol)
   Genes: EcolC_1429 and EcolC_1428

87. Acetyl-CoA:hexanoate-CoA transferase (HXCT), EC 2.8.3.8
   Acetyl-CoA + Hexanoate (n-C6:0) => Acetate + Hexanoyl-CoA (n-C6:0CoA)  (cytosol)
   Genes: EcolC_1429 and EcolC_1428

88. aldehyde dehydrogenase (propanal, NADP) (ALDD3y)
   H2O + NADP+ + Propanal => 2 H+ + NADPH + Propionate (n-C3:0)  (cytosol)
   Genes: EcolC_0125

89. aldehyde dehydrogenase (butanal, NAD) (ALDD4)
   Butanal + H2O + NAD+ => Butyrate (n-C4:0) + 2 H+ + NADH  (cytosol)

90. Allose kinase (ALLK), EC 2.7.1.55
   D-Allose + ATP => ADP + D-Allose 6-phosphate + H+  (cytosol)
   Genes: EcolC_3942

91. Allose 6-phosphate isomerase (ALLPI), EC 5.3.1.6
   D-Allose 6-phosphate <=> Allulose 6-phosphate  (cytosol)
   Genes: EcolC_3936

92. allantoate amidohydrolase (ALLTAMH), EC 3.5.3.9
   Allantoate + 2 H2O + 2 H+ => CO2 + 2 Ammonium + (-)-Ureidoglycolate  (cytosol)
   Genes: allC

93. ureidoglycolate dehydrogenase (URDGLYCD), EC 1.1.1.154, 1.1.1.350
   NAD+ + (-)-Ureidoglycolate => H+ + NADH + Oxalureate  (cytosol)
   Genes: EcolC_3105

94. altronate hydrolase (ALTRH), EC 4.2.1.7
   D-Altronate => 2-Dehydro-3-deoxy-D-gluconate + H2O  (cytosol)
   Genes: EcolC_0609

95. 2-dehydro-3-deoxygluconokinase (DDGLK), EC 2.7.1.178, 2.7.1.45
   2-Dehydro-3-deoxy-D-gluconate + ATP => 2-Dehydro-3-deoxy-D-gluconate 6-phosphate + ADP + H+  (cytosol)
   Genes: EcolC_0191

96. L-arabinose isomerase (ARAI), EC 5.3.1.4, 5.3.1.5
   L-Arabinose <=> L-Ribulose  (cytosol)
   Genes: EcolC_3595

97. L-ribulokinase (L-ribulose) (RBK_L1), EC 2.7.1.16
   ATP + L-Ribulose => ADP + H+ + L-Ribulose 5-phosphate  (cytosol)
   Genes: EcolC_3594

98. L-ribulose-phosphate 4-epimerase (RBP4E), EC 5.1.3.4
   L-Ribulose 5-phosphate <=> D-Xylulose 5-phosphate  (cytosol)
   Genes: EcolC_3815 or EcolC_0131 or EcolC_3596

99. L-ascorbate 6-phosphate lactonase (ASCBPL), EC 3.1.1, 3.1.1.-
   L-ascorbate-6-phosphate + H2O => 3-keto-L-gulonate-6-phosphate + H+  (cytosol)
   Genes: EcolC_3821

100. 3-keto-L-gulonate 6-phosphate decarboxylase (KG6PDC), EC 4.1.1.85
   3-keto-L-gulonate-6-phosphate + H+ => CO2 + L-Xylulose 5-phosphate  (cytosol)
   Genes: EcolC_3817 or EcolC_0133

101. L-xylulose 5-phosphate 3-epimerase (X5PL3E), EC 5.-.-.-, 5.1.3.22
   L-Xylulose 5-phosphate => L-Ribulose 5-phosphate  (cytosol)
   Genes: EcolC_3816

102. Cinnamate dioxygenase (CINNDO), EC 1.14.12.19
   trans-Cinnamate + H+ + NADH + O2 => cis-3-(3-carboxyethenyl)-3,5-cyclohexadiene-1,2-diol + NAD+  (cytosol)
   Genes: EcolC_1139 and EcolC_1138 and EcolC_1137 and EcolC_1135

103. 2,3-dihydroxycinnamate dehydrogenase (DHCIND), EC 1.3.1.87
   cis-3-(3-carboxyethenyl)-3,5-cyclohexadiene-1,2-diol + NAD+ => 2,3-dihydroxicinnamic acid + H+ + NADH  (cytosol)
   Genes: EcolC_1136

104. Cytidine hydrolase (CYTDH), EC 3.2.2.3, 3.2.2.8
   Cytidine + H2O => Cytosine + D-Ribose  (cytosol)
   Genes: EcolC_1486 or EcolC_2994 or rihC

105. 2,3-diaminopropionate amonnia lyase (DAPAL), EC 4.3.1.15
   2,3-diaminopropionate + H2O => 2 Ammonium + Pyruvate  (cytosol)
   Genes: EcolC_0837

106. diacetylchitobiose-6-phosphate hydrolase (DC6PH)
   diacetylchitobiose-6-phosphate + H2O => N-Acetyl-D-glucosamine 6-phosphate + N-Acetyl-D-glucosamine  (cytosol)
   Genes: EcolC_1898

107. dihydropteridine reductase (DHPTDNR), EC 1.5.1.34
   6,7-Dihydropteridine + 3 H+ + NADPH => NADP+ + 5,6,7,8-tetrahydropteridine  (cytosol)
   Genes: EcolC_3068 Closed in the default model.

108. dihydropteridine reductase (NADH) (DHPTDNRN), EC 1.5.1.34
   6,7-Dihydropteridine + 3 H+ + NADH => NAD+ + 5,6,7,8-tetrahydropteridine  (cytosol)
   Genes: EcolC_3068 Closed in the default model.

109. 2,5-diketo-D-gluconate reductase (DKGLCNR1)
   2,5-diketo-D-gluconate + H+ + NADPH => 2-Dehydro-L-gulonate + NADP+  (cytosol)
   Genes: EcolC_3458 or EcolC_0684

110. 2-Dehydro-L-gulonate reductase to gluconate (NADH) (2DGULRGx)
   2-Dehydro-L-gulonate + H+ + NADH => D-Gluconate + NAD+  (cytosol)
   Genes: EcolC_0163

111. gluconokinase (GNK), EC 2.7.1.12
   ATP + D-Gluconate => 6-Phospho-D-gluconate + ADP + H+  (cytosol)
   Genes: EcolC_0276

112. 2-Dehydro-L-gulonate reductase to gluconate (NADPH) (2DGULRGy)
   2-Dehydro-L-gulonate + H+ + NADPH => D-Gluconate + NADP+  (cytosol)
   Genes: EcolC_0163

113. 2-dehydro-L-gulonate reductase (NADH) (2DGULRx)
   2-Dehydro-L-gulonate + H+ + NADH => L-Idonate + NAD+  (cytosol)
   Genes: EcolC_0163

114. 2-dehydro-L-gulonate reductase (NADPH) (2DGULRy)
   2-Dehydro-L-gulonate + H+ + NADPH => L-Idonate + NADP+  (cytosol)
   Genes: EcolC_0163

115. 2,5-diketo-D-gluconate reductase (NADH) (DKGLCNR2x)
   2,5-diketo-D-gluconate + H+ + NADH => 5-Dehydro-D-gluconate + NAD+  (cytosol)
   Genes: EcolC_0163

116. 2,5-diketo-D-gluconate reductase (NADPH) (DKGLCNR2y), EC 1.1.1, 1.1.1.215
   2,5-diketo-D-gluconate + H+ + NADPH => 5-Dehydro-D-gluconate + NADP+  (cytosol)
   Genes: EcolC_0163

117. 2,3 dioxo-L-gulonate reductase (DOGULNR), EC 1.1.1.130
   2,3-Dioxo-L-gulonate + H+ + NADH => 3-Dehydro-L-gulonate + NAD+  (cytosol)
   Genes: EcolC_0139

118. 3-keto-L-gulonate kinase (3KGK), EC 2.7.1.53
   3-Dehydro-L-gulonate + ATP => 3-keto-L-gulonate-6-phosphate + ADP + H+  (cytosol)
   Genes: EcolC_0134

119. D(-)-tartrate dehydratase (DTARTD), EC 4.2.1.81
   D-tartrate => H2O + Oxaloacetate  (cytosol)
   Genes: EcolC_2018

120. L-fucose isomerase (FCI), EC 5.3.1.3
   L-Fucose <=> L-fuculose  (cytosol)
   Genes: EcolC_0910

121. L-fuculokinase (FCLK), EC 2.7.1.51
   ATP + L-fuculose => ADP + L-Fuculose 1-phosphate + H+  (cytosol)
   Genes: EcolC_0909

122. fructose-1-phosphate kinase (FRUK), EC 2.7.1.56
   ATP + D-Fructose 1-phosphate => ADP + D-Fructose 1,6-bisphosphate + H+  (cytosol)
   Genes: EcolC_1480

123. fructoselysine 3-epimerase (FRULYSE)
   psicoselysine <=> fructoselysine  (cytosol)
   Genes: EcolC_0340

124. Fructoselysine Kinase (FRULYSK)
   ATP + fructoselysine => ADP + fructoselysine Phosphate + H+  (cytosol)
   Genes: EcolC_0339

125. glycerol-2-phosphate phosphatase (G2PP), EC 3.1.3.19
   Glycerol 2-phosphate + H2O => Glycerol + Phosphate  (cytosol)
   Genes: EcolC_1144

126. glycerol 2-phosphate phosphatase (periplasmic) (G2PPpp), EC 3.1.3.19
   Glycerol 2-phosphate + H2O => Glycerol + Phosphate  (periplasm)
   Genes: EcolC_3972

127. galactarate dehydratase (GALCTD), EC 4.2.1.42
   D-Galactarate => 5-Dehydro-4-deoxy-D-glucarate + H2O  (cytosol)
   Genes: EcolC_0572

128. 5-dehydro-4-deoxyglucarate aldolase (GLCRAL), EC 4.1.2.20
   5-Dehydro-4-deoxy-D-glucarate => 2-Hydroxy-3-oxopropanoate + Pyruvate  (cytosol)
   Genes: EcolC_0574

129. hydroxypyruvate isomerase (HPYRI), EC 5.3.1.22
   Hydroxypyruvate <=> 2-Hydroxy-3-oxopropanoate  (cytosol)
   Genes: EcolC_3114

130. tartronate semialdehyde reductase (TRSARr), EC 1.1.1, 1.1.1.60
   2-Hydroxy-3-oxopropanoate + H+ + NADH <=> (R)-Glycerate + NAD+  (cytosol)
   Genes: EcolC_3113 or EcolC_0575

131. L-galactonate oxidoreductase (GALCTLO), EC 1.1.1.
   L-Galactonate + NAD+ => H+ + NADH + D-Tagaturonate  (cytosol)
   Genes: EcolC_3697

132. glucuronate isomerase (D-galacturonate) (GUI2), EC 5.3.1.12
   D-Galacturonate <=> D-Tagaturonate  (cytosol)
   Genes: EcolC_0608

133. tagaturonate reductase (TAGURr), EC 1.1.1.58
   D-Altronate + NAD+ <=> H+ + NADH + D-Tagaturonate  (cytosol)
   Genes: EcolC_2137

134. galactonate dehydratase (GALCTND), EC 4.2.1.140, 4.2.1.6
   D-Galactonate => 2-Dehydro-3-deoxy-D-galactonate + H2O  (cytosol)
   Genes: EcolC_0011

135. 2-dehydro-3-deoxygalactonokinase (DDGALK), EC 2.7.1.178, 2.7.1.58
   2-Dehydro-3-deoxy-D-galactonate + ATP => 2-Dehydro-3-deoxy-D-galactonate 6-phosphate + ADP + H+  (cytosol)
   Genes: EcolC_0009

136. aldose-1-epimerase (GALM2pp), EC 5.1.3.3
   beta D-Galactose => D-Galactose  (periplasm)
   Genes: EcolC_2906

137. a-galactosidase (melibiose) (GALS3), EC 3.2.1.22
   H2O + Melibiose => D-Galactose + D-Glucose  (cytosol)
   Genes: EcolC_3908

138. galactokinase (GALKr), EC 2.7.1.6
   ATP + D-Galactose <=> ADP + alpha-D-Galactose 1-phosphate + H+  (cytosol)
   Genes: EcolC_1596 or EcolC_2905

139. glucarate dehydratase (GLCRD), EC 4.2.1.40
   D-Glucarate => 5-Dehydro-4-deoxy-D-glucarate + H2O  (cytosol)
   Genes: EcolC_0924 or EcolC_0925

140. Galactitol-1-phosphate dehydrogenase (GLTPD), EC 1.1.1.251, 1.1.1.
   Galactitol 1-phosphate + NAD+ <=> H+ + NADH + D-Tagatose 6-phosphate  (cytosol)
   Genes: EcolC_1556

141. Phosphofructokinase (PFK_2), EC 2.7.1.11, 2.7.1.144, 2.7.1.56
   ATP + D-Tagatose 6-phosphate => ADP + H+ + D-Tagatose 1,6-biphosphate  (cytosol)
   Genes: EcolC_4102

142. glucuronate isomerase (D-glucuronate) (GUI1), EC 5.3.1.12
   D-Glucuronate <=> D-Fructuronate  (cytosol)
   Genes: EcolC_0608

143. Mannonate oxidoreductase (MANAO), EC 1.1.1.57
   D-Mannonate + NAD+ <=> D-Fructuronate + H+ + NADH  (cytosol)
   Genes: EcolC_3741

144. Hydroxypyruvate reductase (NADH) (HPYRRx), EC 1.1.1.26, 1.1.1.29, 1.1.1.81
   H+ + Hydroxypyruvate + NADH => (R)-Glycerate + NAD+  (cytosol)
   Genes: EcolC_2566 or EcolC_0163

145. Hydroxypyruvate reductase (NADPH) (HPYRRy), EC 1.1.1, 1.1.1.79, 1.1.1.81
   H+ + Hydroxypyruvate + NADPH => (R)-Glycerate + NADP+  (cytosol)
   Genes: EcolC_2566 or EcolC_0163

146. b-galactosidase (LACZ), EC 3.2.1.108, 3.2.1.23
   H2O + Lactose => D-Galactose + D-Glucose  (cytosol)
   Genes: EcolC_3281

147. b-galactosidase (LACZpp), EC 3.2.1.108, 3.2.1.23
   H2O + Lactose => D-Galactose + D-Glucose  (periplasm)
   Genes: EcolC_1515

148. Lyxose isomerase (LYXI), EC 5.3.1.-
   L-Lyxose => L-Xylulose  (cytosol)
   Genes: EcolC_4114

149. L-xylulokinase (XYLK2), EC 2.7.1.53
   ATP + L-Xylulose => ADP + H+ + L-Xylulose 5-phosphate  (cytosol)
   Genes: EcolC_3594 or EcolC_0134

150. malate decarboxylating oxidoreductase (decarboxylating) (MALDDH), EC 1.1.1.83
   D-Malate + NAD+ => CO2 + NADH + Pyruvate  (cytosol)
   Genes: EcolC_1833

151. 2-O-alpha-mannosyl-6-phosphate-D-glycerate hydrolase (MANPGH), EC 3.2.1.170
   H2O + 2(alpha-D-Mannosyl-6-phosphate)-D-glycerate => (R)-Glycerate + D-Mannose 6-phosphate  (cytosol)
   Genes: EcolC_2924

152. mannose 6-phosphate phosphatase (MN6PP)
   H2O + D-Mannose 6-phosphate => D-Mannose + Phosphate  (cytosol)
   Genes: EcolC_2822

153. hexokinase (D-mannose:ATP) (HEX4), EC 2.7.1.1, 2.7.1.7
   ATP + D-Mannose => ADP + H+ + D-Mannose 6-phosphate  (cytosol)

154. phosphomannomutase (PMANM), EC 5.4.2.8
   D-Mannose 1-phosphate <=> D-Mannose 6-phosphate  (cytosol)
   Genes: EcolC_1593

155. D-mannonate hydrolyase (MNNH), EC 4.2.1.8
   D-Mannonate => 2-Dehydro-3-deoxy-D-gluconate + H2O  (cytosol)
   Genes: EcolC_3742

156. 2-Oxobutanoate formate lyase (OBTFL), EC 2.3.1, 2.3.1.54
   2-Oxobutanoate + CoA => Formate + Propanoyl-CoA  (cytosol)
   Genes: ((EcolC_2694 and EcolC_2693) and EcolC_1098) or (EcolC_2694 and EcolC_2693) or (EcolC_2694 and EcolC_0584)

157. Formyl-CoA Transferase (FORCT), EC 2.8.3.16
   Formyl-CoA + Oxalate <=> Formate + Oxalyl-CoA  (cytosol)
   Genes: EcolC_1295

158. Oxalyl-CoA decarboxylase (OXCDC), EC 4.1.1.8
   H+ + Oxalyl-CoA => CO2 + Formyl-CoA  (cytosol)
   Genes: EcolC_1296

159. Phosphoglycolate phosphatase (PGLYCP), EC 3.1.3.18
   2-Phosphoglycolate + H2O => Glycolate + Phosphate  (cytosol)
   Genes: EcolC_0328

160. Glycolate oxidase (GLYCTO2)
   Glycolate + Ubiquinone-8 => Glyoxylate + Ubiquinol-8  (cytosol)
   Genes: EcolC_0721 and EcolC_0723 and EcolC_0722

161. Glycolate oxidase (GLYCTO3)
   Glycolate + Menaquinone 8 => Glyoxylate + Menaquinol 8  (cytosol)
   Genes: EcolC_0721 and EcolC_0723 and EcolC_0722

162. Glycolate oxidase (GLYCTO4)
   2-Demethylmenaquinone 8 + Glycolate => 2-Demethylmenaquinol 8 + Glyoxylate  (cytosol)
   Genes: EcolC_0721 and EcolC_0723 and EcolC_0722

163. Phytase (periplasm) (PHYTSpp)
   6 H2O + myo-Inositol hexakisphosphate => myo-Inositol + 6 Phosphate  (periplasm)
   Genes: EcolC_2616

164. phosphopentomutase 2 (deoxyribose) (PPM2), EC 5.4.2.7
   2-Deoxy-D-ribose 1-phosphate <=> 2-Deoxy-D-ribose 5-phosphate  (cytosol)
   Genes: EcolC_3673

165. deoxyribose-phosphate aldolase (DRPA), EC 4.1.2.4
   2-Deoxy-D-ribose 5-phosphate => Acetaldehyde + Glyceraldehyde 3-phosphate  (cytosol)
   Genes: EcolC_3675

166. Phenylpropanoate Dioxygenase (PPPNDO), EC 1.14.12.19
   H+ + NADH + O2 + Phenylpropanoate => cis-3-(3-carboxyethyl)-3,5-cyclohexadiene-1,2-diol + NAD+  (cytosol)
   Genes: EcolC_1139 and EcolC_1138 and EcolC_1137 and EcolC_1135

167. 2,3-dihydroxyphenylpropionate dehydrogenase (DHPPD), EC 1.3.1.87
   cis-3-(3-carboxyethyl)-3,5-cyclohexadiene-1,2-diol + NAD+ => 3-(2,3-Dihydroxyphenyl)propanoate + H+ + NADH  (cytosol)
   Genes: EcolC_1136

168. ribose 1-phosphokinase (R1PK)
   ATP + alpha-D-Ribose 1-phosphate => ADP + H+ + D-Ribose 1,5-bisphosphate  (cytosol)

169. ribose-1,5-bisphosphokinase (R15BPK), EC 2.7.4.23
   ATP + D-Ribose 1,5-bisphosphate => ADP + 5-Phospho-alpha-D-ribose 1-diphosphate  (cytosol)
   Genes: EcolC_3932

170. ribose 5-phosphate phosphatase (R5PPpp)
   H2O + alpha-D-Ribose 5-phosphate => Phosphate + D-Ribose  (periplasm)
   Genes: EcolC_3972

171. L-rhamnose isomerase (RMI), EC 5.3.1.14
   L-Rhamnose <=> L-Rhamnulose  (cytosol)
   Genes: EcolC_4114

172. rhamnulokinase (RMK), EC 2.7.1.5
   ATP + L-Rhamnulose => ADP + H+ + L-Rhamnulose 1-phosphate  (cytosol)
   Genes: EcolC_4113

173. L(+)-tartrate dehydratase (TARTD), EC 4.2.1.32
   L-tartrate => H2O + Oxaloacetate  (cytosol)
   Genes: EcolC_0638 and EcolC_0637

174. Taurine dioxygenase (TAUDO), EC 1.14.11.17
   2-Oxoglutarate + O2 + Taurine => Aminoacetaldehyde + CO2 + H+ + Sulfite + Succinate  (cytosol)
   Genes: EcolC_3260

175. alpha,alpha-trehalase (periplasm) (TREHpp), EC 3.2.1.28
   H2O + Trehalose => 2 D-Glucose  (periplasm)
   Genes: EcolC_2429

176. UDP-N-acetyl-D-galactosamine pyrophosphohydrolase (periplasm) (UACGALPpp), EC 3.6.1.45
   H2O + UDP-N-acetyl-D-galactosamine => N-Acetyl-D-galactosamine 1-phosphate + 2 H+ + UMP  (periplasm)
   Genes: EcolC_3136

177. N-acetyl-D-galactosamine 1-phosphatase (periplasm) (ACGAL1PPpp), EC 3.1.3.10
   N-Acetyl-D-galactosamine 1-phosphate + H2O => N-Acetyl-D-galactosamine + Phosphate  (periplasm)

178. UDP-N-acetyl-D-glucosamine pyrophosphohydrolase (periplasm) (UACGAMPpp), EC 3.6.1.45
   H2O + UDP-N-acetyl-D-glucosamine => N-Acetyl-D-glucosamine 1-phosphate + 2 H+ + UMP  (periplasm)
   Genes: EcolC_3136

179. N-acetyl-D-glucosamine 1-phosphatase (periplasm) (ACGAM1PPpp), EC 3.1.3.10
   N-Acetyl-D-glucosamine 1-phosphate + H2O => N-Acetyl-D-glucosamine + Phosphate  (periplasm)

180. UDPgalactose pyrophosphohydrolase (UDPGALPpp), EC 3.6.1.45
   H2O + UDPgalactose => alpha-D-Galactose 1-phosphate + 2 H+ + UMP  (periplasm)
   Genes: EcolC_3136

181. D-galactose 1-phosphatase (GAL1PPpp), EC 3.1.3.94
   alpha-D-Galactose 1-phosphate + H2O => D-Galactose + Phosphate  (periplasm)
   Genes: EcolC_2593

182. UDPglucose pyrophosphohydrolase (UDPGPpp), EC 3.6.1.45, 3.6.1.8, 3.6.1.9
   H2O + UDPglucose => D-Glucose 1-phosphate + 2 H+ + UMP  (periplasm)
   Genes: EcolC_3136

183. UDP-D-glucuronate pyrophosphohydrolase (periplasm) (UGLCURPpp)
   H2O + UDP-D-glucuronate => D-Glucuronate 1-phosphate + 2 H+ + UMP  (periplasm)
   Genes: EcolC_3136

184. Glucuronate 1-phosphate phosphatase (periplasm) (GUR1PPpp)
   D-Glucuronate 1-phosphate + H2O => D-Glucuronate + Phosphate  (periplasm)

185. Uridine hydrolase (URIH), EC 3.2.2.3
   H2O + Uridine => D-Ribose + Uracil  (cytosol)
   Genes: EcolC_1486 or EcolC_2994 or rihC

186. xylose isomerase (XYLI1), EC 5.3.1.5
   D-Xylose <=> D-Xylulose  (cytosol)
   Genes: EcolC_0149

187. xylulokinase (XYLK), EC 2.7.1.17
   ATP + D-Xylulose => ADP + H+ + D-Xylulose 5-phosphate  (cytosol)
   Genes: EcolC_3594 or EcolC_0150

188. D Tagatose 1 phosphate kinase (TAG1PK)
   ATP + D-Tagatose-1-phosphate => ADP + H+ + D-Tagatose 1,6-biphosphate  (cytosol)
   Genes: EcolC_1909

189. chitobiose-6-phosphate hydrolase (CHITPH)
   chitobiose-6-phosphate + H2O => N-Acetyl-D-glucosamine 6-phosphate + N-Acetyl-D-glucosamine  (cytosol)
   Genes: EcolC_1898 Closed in the default model.

190. 2hh24dd hydratase (2HH24DDH1)
   2-Hydroxyhepta-2-4-dienedioate + H2O => 2,4-Dihydroxyhept-2-enedioate  (cytosol)
   Genes: EcolC_3706

191. 2,4-dihydroxyhept-2-ene-1,7-dioic acid aldolase (DHEDAA), EC 4.1.2, 4.1.2.52
   2,4-Dihydroxyhept-2-enedioate => Pyruvate + Succinic semialdehyde  (cytosol)
   Genes: EcolC_3707 and EcolC_1404

192. L-fucose isomerase (ARABDI), EC 5.3.1.3
   D-Arabinose <=> D-Ribulose  (cytosol)
   Genes: EcolC_0910

193. Galactosamine-6-phosphate isomerase (ACGAL6PI)
   N Acetyl D galactosamine 6 phosphate => D-Tagatose 6-phosphate  (cytosol)
   Genes: EcolC_0557

194. gamma-glutamyl-gamma aminobutyric acid dehydrogenase (GGGABADr), EC 1.2.1.-
   gamma-glutamyl-gamma-butyraldehyde + H2O + NADP+ <=> gamma-glutamyl-gamma aminobutyric acid + 2 H+ + NADPH  (cytosol)
   Genes: EcolC_2325

195. gamma-glutamyl-gamma-aminobutyric acid hydrolase (GGGABAH), EC 3.5.1.94
   gamma-glutamyl-gamma aminobutyric acid + H2O => 4-Aminobutanoate + L-Glutamate  (cytosol)
   Genes: EcolC_2327

196. gamma glutamyl putrescine synthase (GGPTRCS), EC 6.3.1.11
   ATP + L-Glutamate + Putrescine => ADP + gamma-glutamyl-putrescine + H+ + Phosphate  (cytosol)
   Genes: EcolC_2328

197. gamma glutamyl putrescine oxidase (GGPTRCO)
   gamma-glutamyl-putrescine + H2O + O2 => gamma-glutamyl-gamma-butyraldehyde + Hydrogen peroxide + Ammonium  (cytosol)
   Genes: EcolC_2324

Genes: EcolC_0163, EcolC_3278, EcolC_0134, EcolC_0503, EcolC_1004, EcolC_1712, EcolC_0143, EcolC_0808, EcolC_1429, EcolC_1428, EcolC_3958, EcolC_1251, EcolC_0481, rihC, EcolC_2979, EcolC_3269, EcolC_2270, EcolC_2325, EcolC_0125, EcolC_3942, EcolC_3936, allC, EcolC_3941, EcolC_0609, EcolC_0297, EcolC_0483, EcolC_0484, EcolC_3595, EcolC_3821, EcolC_1139, EcolC_1138, EcolC_1137, EcolC_1135, EcolC_1486, EcolC_2994, EcolC_0837, EcolC_1898, EcolC_0009, EcolC_0191, EcolC_0010, EcolC_2262, EcolC_2426, EcolC_2427, EcolC_2428, EcolC_1263, EcolC_1262, EcolC_1136, EcolC_3277, EcolC_3068, EcolC_3458, EcolC_0684, EcolC_0139, EcolC_3675, EcolC_2018, EcolC_2822, EcolC_0910, EcolC_0909, EcolC_0974, EcolC_0912, EcolC_1295, EcolC_1480, EcolC_0341, EcolC_0340, EcolC_0339, EcolC_1144, EcolC_3972, EcolC_0100, EcolC_2978, EcolC_2593, EcolC_0572, EcolC_3697, EcolC_0011, EcolC_1596, EcolC_2905, EcolC_2906, EcolC_3908, EcolC_2327, EcolC_2324, EcolC_2328, EcolC_3157, EcolC_0574, EcolC_0924, EcolC_0925, EcolC_1556, EcolC_4070, EcolC_0721, EcolC_0723, EcolC_0722, EcolC_4092, EcolC_0276, EcolC_0608, EcolC_2260, EcolC_3238, EcolC_3276, EcolC_3273, EcolC_3114, EcolC_2566, EcolC_3817, EcolC_0133, EcolC_3281, EcolC_1515, EcolC_2243, EcolC_0913, EcolC_4114, EcolC_0112, EcolC_1833, EcolC_2017, EcolC_3741, EcolC_2924, EcolC_3291, EcolC_3293, EcolC_3292, EcolC_3541, EcolC_3230, EcolC_0296, EcolC_0791, EcolC_0793, EcolC_3742, EcolC_2694, EcolC_2693, EcolC_1098, EcolC_0584, EcolC_3275, EcolC_1296, EcolC_2268, EcolC_2261, EcolC_2258, EcolC_2267, EcolC_2266, EcolC_2265, EcolC_2264, EcolC_2263, EcolC_2257, EcolC_4102, EcolC_0328, EcolC_1017, EcolC_2968, EcolC_2616, EcolC_1593, EcolC_0583, EcolC_0790, EcolC_0333, EcolC_3673, EcolC_1355, EcolC_3932, EcolC_4242, EcolC_3594, EcolC_3815, EcolC_0131, EcolC_3596, EcolC_4113, EcolC_4115, EcolC_1007, EcolC_2137, EcolC_0638, EcolC_0637, EcolC_3260, EcolC_0568, EcolC_0561, EcolC_1552, EcolC_1551, EcolC_3772, EcolC_1737, EcolC_1738, EcolC_0198, EcolC_2429, EcolC_3113, EcolC_0575, EcolC_3136, EcolC_2903, EcolC_2904, EcolC_3105, EcolC_3816, EcolC_0149, EcolC_0150, EcolC_3707, EcolC_1404, EcolC_1909, EcolC_3706, EcolC_0557